transition_SBML (jmjung83/PetriNet_for_therapeuticTarget_of_muscleAtrophy): Reactions with no subsystem (part 2 of 11)
Organism: an organism or community that the file does not name
7283 reactions.

687. T1015
   Entrez5127 → P_Entrez5127  (myocyte)

688. T1016
   Entrez157855 → P_Entrez157855  (myocyte)

689. T1017
   Entrez140809 → P_Entrez140809  (myocyte)

690. T1020
   Entrez2317 → P_Entrez2317  (myocyte)

691. T1022
   Entrez8323 → P_Entrez8323  (myocyte)

692. T1023
   Entrez1407 → P_Entrez1407  (myocyte)

693. T1024
   Entrez55657 → P_Entrez55657  (myocyte)

694. T1025
   Entrez5834 → P_Entrez5834  (myocyte)

695. T1026
   Entrez4893 → P_Entrez4893  (myocyte)

696. T1027
   Entrez55796 → P_Entrez55796  (myocyte)

697. T1031
   Entrez29915 → P_Entrez29915  (myocyte)

698. T1033
   Entrez51567 → P_Entrez51567  (myocyte)

699. T1034
   Entrez1975 → P_Entrez1975  (myocyte)

700. T1035
   Entrez55802 → P_Entrez55802  (myocyte)

701. T1036
   Entrez8479 → P_Entrez8479  (myocyte)

702. T1038
   Entrez140809 → P_Entrez140809  (myocyte)

703. T1039
   Entrez1974 → P_Entrez1974  (myocyte)

704. T1040
   Entrez56915 → P_Entrez56915  (myocyte)

705. T1041
   Entrez65056 → P_Entrez65056  (myocyte)

706. T1042
   Entrez4869 → P_Entrez4869  (myocyte)

707. T1043
   Entrez1234 → P_Entrez1234  (myocyte)

708. T1045
   Entrez9760 → P_Entrez9760  (myocyte)

709. T1051
   Entrez71 → P_Entrez71  (myocyte)

710. T1052
   Entrez2268 → P_Entrez2268  (myocyte)

711. T1053
   Entrez9252 → P_Entrez9252  (myocyte)

712. T1057
   Entrez7507 → P_Entrez7507  (myocyte)

713. T1058
   Entrez156 → P_Entrez156  (myocyte)

714. T1059
   Entrez598 → P_Entrez598  (myocyte)

715. T1060
   Entrez127933 → P_Entrez127933  (myocyte)

716. T1061
   Entrez27097 → P_Entrez27097  (myocyte)

717. T1063
   Entrez5837 → P_Entrez5837  (myocyte)

718. T1066
   Entrez2770 → P_Entrez2770  (myocyte)

719. T1068
   Entrez10084 → P_Entrez10084  (myocyte)

720. T1072
   Entrez602 → P_Entrez602  (myocyte)

721. T1073
   Entrez3749 → P_Entrez3749  (myocyte)

722. T1075
   Entrez56341 → P_Entrez56341  (myocyte)

723. T1076
   Entrez100132074 → P_Entrez100132074  (myocyte)

724. T1077
   Entrez5307 → P_Entrez5307  (myocyte)

725. T1082
   Entrez3178 → P_Entrez3178  (myocyte)

726. T1083
   P_Entrez805 → Entrez805  (myocyte)

727. T1084
   Entrez1230 → P_Entrez1230  (myocyte)

728. T1085
   Entrez10212 → P_Entrez10212  (myocyte)

729. T1088
   Entrez11211 → P_Entrez11211  (myocyte)

730. T1089
   Entrez138882 → P_Entrez138882  (myocyte)

731. T1090
   Entrez2017 → P_Entrez2017  (myocyte)

732. T1091
   Entrez79310 → P_Entrez79310  (myocyte)

733. T1094
   Entrez56950 → P_Entrez56950  (myocyte)

734. T1096
   Entrez55616 → P_Entrez55616  (myocyte)

735. T1101
   Entrez81318 → P_Entrez81318  (myocyte)

736. T1104
   Entrez492 → P_Entrez492  (myocyte)

737. T1107
   Entrez56924 → P_Entrez56924  (myocyte)

738. T1109
   Entrez5887 → P_Entrez5887  (myocyte)

739. T1111
   Entrez6324 → P_Entrez6324  (myocyte)

740. T1112
   Entrez2017 → P_Entrez2017  (myocyte)

741. T1113
   Entrez55036 → P_Entrez55036  (myocyte)

742. T1114
   Entrez55616 → P_Entrez55616  (myocyte)

743. T1115
   Entrez2017 → P_Entrez2017  (myocyte)

744. T1117
   Entrez11211 → P_Entrez11211  (myocyte)

745. T1121
   Entrez6196 → P_Entrez6196  (myocyte)

746. T1124
   Entrez127064 → P_Entrez127064  (myocyte)

747. T1125
   Entrez140809 → P_Entrez140809  (myocyte)

748. T1126
   Entrez57634 → P_Entrez57634  (myocyte)

749. T1127
   Entrez8517 → P_Entrez8517  (myocyte)

750. T1128
   Entrez8853 → P_Entrez8853  (myocyte)

751. T1129
   P_Entrez5257 → Entrez5257  (myocyte)

752. T1130
   Entrez84991 → P_Entrez84991  (myocyte)

753. T1131
   Entrez5511 → P_Entrez5511  (myocyte)

754. T1132
   Entrez1612 → P_Entrez1612  (myocyte)

755. T1133
   Entrez9189 → P_Entrez9189  (myocyte)

756. T1135
   Entrez4188 → P_Entrez4188  (myocyte)

757. T1136
   Entrez55796 → P_Entrez55796  (myocyte)

758. T1137
   Entrez7297 → P_Entrez7297  (myocyte)

759. T1138
   Entrez8880 → P_Entrez8880  (myocyte)

760. T1140
   Entrez94235 → P_Entrez94235  (myocyte)

761. T1141
   Entrez5664 → P_Entrez5664  (myocyte)

762. T1142
   Entrez11211 → P_Entrez11211  (myocyte)

763. T1144
   Entrez2770 → P_Entrez2770  (myocyte)

764. T1145
   Entrez1796 → P_Entrez1796  (myocyte)

765. T1146
   Entrez2735 → P_Entrez2735  (myocyte)

766. T1147
   Entrez153 → P_Entrez153  (myocyte)

767. T1148
   Entrez7976 → P_Entrez7976  (myocyte)

768. T1149
   Entrez9322 → P_Entrez9322  (myocyte)

769. T1150
   Entrez9846 → P_Entrez9846  (myocyte)

770. T1151
   Entrez3059 → P_Entrez3059  (myocyte)

771. T1152
   Entrez10856 → P_Entrez10856  (myocyte)

772. T1154
   Entrez3454 → P_Entrez3454  (myocyte)

773. T1155
   Entrez6047 → P_Entrez6047  (myocyte)

774. T1156
   Entrez5500 → P_Entrez5500  (myocyte)

775. T1157
   Entrez54816 → P_Entrez54816  (myocyte)

776. T1162
   P_Entrez8329 → Entrez8329  (myocyte)

777. T1165
   Entrez154 → P_Entrez154  (myocyte)

778. T1166
   Entrez4793 → P_Entrez4793  (myocyte)

779. T1167
   Entrez10681 → P_Entrez10681  (myocyte)

780. T1168
   Entrez8805 → P_Entrez8805  (myocyte)

781. T1169
   Entrez2308 → P_Entrez2308  (myocyte)

782. T1170
   Entrez25865 → P_Entrez25865  (myocyte)

783. T1174
   Entrez391194 → P_Entrez391194  (myocyte)

784. T1175
   Entrez9782 → P_Entrez9782  (myocyte)

785. T1176
   Entrez2771 → P_Entrez2771  (myocyte)

786. T1177
   Entrez5888 → P_Entrez5888  (myocyte)

787. T1178
   Entrez2274 → P_Entrez2274  (myocyte)

788. T1179
   Entrez1869 → P_Entrez1869  (myocyte)

789. T1180
   Entrez990 → P_Entrez990  (myocyte)

790. T1181
   Entrez94104 → P_Entrez94104  (myocyte)

791. T1182
   Entrez54331 → P_Entrez54331  (myocyte)

792. T1183
   Entrez639 → P_Entrez639  (myocyte)

793. T1184
   Entrez51008 → P_Entrez51008  (myocyte)

794. T1185
   Entrez1487 → P_Entrez1487  (myocyte)

795. T1186
   Entrez340156 → P_Entrez340156  (myocyte)

796. T1187
   Entrez842 → P_Entrez842  (myocyte)

797. T1188
   Entrez7314 → P_Entrez7314  (myocyte)

798. T1190
   Entrez2017 → P_Entrez2017  (myocyte)

799. T1192
   Entrez9479 → P_Entrez9479  (myocyte)

800. T1195
   Entrez11244 → P_Entrez11244  (myocyte)

801. T1196
   Entrez7297 → P_Entrez7297  (myocyte)

802. T1197
   Entrez3579 → P_Entrez3579  (myocyte)

803. T1198
   Entrez11331 → P_Entrez11331  (myocyte)

804. T1199
   Entrez56957 → P_Entrez56957  (myocyte)

805. T1200
   Entrez22800 → P_Entrez22800  (myocyte)

806. T1204
   Entrez8048 → P_Entrez8048  (myocyte)

807. T1205
   Entrez27254 → P_Entrez27254  (myocyte)

808. T1206
   Entrez283160 → P_Entrez283160  (myocyte)

809. T1208
   Entrez8863 → P_Entrez8863  (myocyte)

810. T1214
   Entrez127933 → P_Entrez127933  (myocyte)

811. T1220
   Entrez153 → P_Entrez153  (myocyte)

812. T1221
   Entrez2005 → P_Entrez2005  (myocyte)

813. T1222
   Entrez127933 → P_Entrez127933  (myocyte)

814. T1223
   Entrez390155 → P_Entrez390155  (myocyte)

815. T1225
   P_Entrez5255 → Entrez5255  (myocyte)

816. T1226
   Entrez5290 → P_Entrez5290  (myocyte)

817. T1228
   Entrez2017 → P_Entrez2017  (myocyte)

818. T1229
   Entrez8527 → P_Entrez8527  (myocyte)

819. T1231
   Entrez2776 → P_Entrez2776  (myocyte)

820. T1232
   Entrez56478 → P_Entrez56478  (myocyte)

821. T1233
   Entrez343173 → P_Entrez343173  (myocyte)

822. T1234
   Entrez5687 → P_Entrez5687  (myocyte)

823. T1235
   Entrez26531 → P_Entrez26531  (myocyte)

824. T1237
   Entrez639 → P_Entrez639  (myocyte)

825. T1238
   Entrez134083 → P_Entrez134083  (myocyte)

826. T1240
   Entrez55796 → P_Entrez55796  (myocyte)

827. T1242
   Entrez64121 → P_Entrez64121  (myocyte)

828. T1243
   Entrez84254 → P_Entrez84254  (myocyte)

829. T1244
   P_Entrez4916 → Entrez4916  (myocyte)

830. T1245
   Entrez256148 → P_Entrez256148  (myocyte)

831. T1246
   Entrez6601 → P_Entrez6601  (myocyte)

832. T1249
   Entrez2017 → P_Entrez2017  (myocyte)

833. T1250
   Entrez2535 → P_Entrez2535  (myocyte)

834. T1253
   Entrez2770 → P_Entrez2770  (myocyte)

835. T1254
   Entrez8324 → P_Entrez8324  (myocyte)

836. T1256
   Entrez23533 → P_Entrez23533  (myocyte)

837. T1257
   Entrez10783 → P_Entrez10783  (myocyte)

838. T1258
   Entrez334 → P_Entrez334  (myocyte)

839. T1260
   Entrez7297 → P_Entrez7297  (myocyte)

840. T1261
   Entrez6945 → P_Entrez6945  (myocyte)

841. T1262
   Entrez54331 → P_Entrez54331  (myocyte)

842. T1265
   Entrez7262 → P_Entrez7262  (myocyte)

843. T1266
   Entrez7533 → P_Entrez7533  (myocyte)

844. T1267
   Entrez30819 → P_Entrez30819  (myocyte)

845. T1268
   Entrez863 → P_Entrez863  (myocyte)

846. T1269
   Entrez4205 → P_Entrez4205  (myocyte)

847. T1271
   Entrez2872 → P_Entrez2872  (myocyte)

848. T1272
   Entrez53358 → P_Entrez53358  (myocyte)

849. T1273
   Entrez7533 → P_Entrez7533  (myocyte)

850. T1274
   Entrez2444 → P_Entrez2444  (myocyte)

851. T1275
   Entrez219858 → P_Entrez219858  (myocyte)

852. T1278
   P_Entrez5590 → Entrez5590  (myocyte)

853. T1283
   Entrez6196 → P_Entrez6196  (myocyte)

854. T1285
   Entrez5311 → P_Entrez5311  (myocyte)

855. T1287
   Entrez100132074 → P_Entrez100132074  (myocyte)

856. T1288
   Entrez10399 → P_Entrez10399  (myocyte)

857. T1289
   Entrez11035 → P_Entrez11035  (myocyte)

858. T1290
   Entrez56957 → P_Entrez56957  (myocyte)

859. T1291
   Entrez4188 → P_Entrez4188  (myocyte)

860. T1293
   P_Entrez1069 → Entrez1069  (myocyte)

861. T1294
   Entrez51567 → P_Entrez51567  (myocyte)

862. T1295
   Entrez8324 → P_Entrez8324  (myocyte)

863. T1296
   Entrez7812 → P_Entrez7812  (myocyte)

864. T1297
   Entrez4678 → P_Entrez4678  (myocyte)

865. T1299
   Entrez80095 → P_Entrez80095  (myocyte)

866. T1300
   Entrez5687 → P_Entrez5687  (myocyte)

867. T1301
   Entrez10798 → P_Entrez10798  (myocyte)

868. T1302
   P_Entrez6788 → Entrez6788  (myocyte)

869. T1303
   Entrez3985 → P_Entrez3985  (myocyte)

870. T1305
   Entrez9552 → P_Entrez9552  (myocyte)

871. T1306
   Entrez7428 → P_Entrez7428  (myocyte)

872. T1308
   Entrez8099 → P_Entrez8099  (myocyte)

873. T1309
   Entrez10018 → P_Entrez10018  (myocyte)

874. T1310
   Entrez11163 → P_Entrez11163  (myocyte)

875. T1313
   Entrez84254 → P_Entrez84254  (myocyte)

876. T1314
   Entrez11035 → P_Entrez11035  (myocyte)

877. T1317
   Entrez2735 → P_Entrez2735  (myocyte)

878. T1318
   Entrez4194 → P_Entrez4194  (myocyte)

879. T1319
   P_Entrez808 → Entrez808  (myocyte)

880. T1321
   Entrez390265 → P_Entrez390265  (myocyte)

881. T1322
   Entrez4793 → P_Entrez4793  (myocyte)

882. T1323
   Entrez7514 → P_Entrez7514  (myocyte)

883. T1325
   Entrez7336 → P_Entrez7336  (myocyte)

884. T1326
   Entrez7791 → P_Entrez7791  (myocyte)

885. T1328
   Entrez80306 → P_Entrez80306  (myocyte)

886. T1331
   Entrez9830 → P_Entrez9830  (myocyte)

887. T1333
   Entrez9189 → P_Entrez9189  (myocyte)

888. T1335
   Entrez2017 → P_Entrez2017  (myocyte)

889. T1336
   Entrez91807 → P_Entrez91807  (myocyte)

890. T1338
   Entrez862 → P_Entrez862  (myocyte)

891. T1339
   Entrez5519 → P_Entrez5519  (myocyte)

892. T1340
   Entrez5293 → P_Entrez5293  (myocyte)

893. T1342
   Entrez1647 → P_Entrez1647  (myocyte)

894. T1343
   Entrez7319 → P_Entrez7319  (myocyte)

895. T1345
   Entrez2969 → P_Entrez2969  (myocyte)

896. T1350
   Entrez481 → P_Entrez481  (myocyte)

897. T1351
   Entrez11211 → P_Entrez11211  (myocyte)

898. T1352
   Entrez8322 → P_Entrez8322  (myocyte)

899. T1353
   Entrez5924 → P_Entrez5924  (myocyte)

900. T1354
   P_Entrez163688 → Entrez163688  (myocyte)

901. T1355
   Entrez84254 → P_Entrez84254  (myocyte)

902. T1360
   P_Entrez5578 → Entrez5578  (myocyte)

903. T1362
   Entrez283111 → P_Entrez283111  (myocyte)

904. T1364
   Entrez1233 → P_Entrez1233  (myocyte)

905. T1365
   Entrez5519 → P_Entrez5519  (myocyte)

906. T1367
   Entrez81887 → P_Entrez81887  (myocyte)

907. T1368
   Entrez2308 → P_Entrez2308  (myocyte)

908. T1374
   Entrez6256 → P_Entrez6256  (myocyte)

909. T1375
   Entrez492 → P_Entrez492  (myocyte)

910. T1376
   P_Entrez5584 → Entrez5584  (myocyte)

911. T1378
   Entrez2768 → P_Entrez2768  (myocyte)

912. T1379
   Entrez8325 → P_Entrez8325  (myocyte)

913. T1380
   Entrez6331 → P_Entrez6331  (myocyte)

914. T1382
   Entrez8324 → P_Entrez8324  (myocyte)

915. T1385
   Entrez2017 → P_Entrez2017  (myocyte)

916. T1386
   Entrez1487 → P_Entrez1487  (myocyte)

917. T1387
   Entrez8681 → P_Entrez8681  (myocyte)

918. T1389
   Entrez10772 → P_Entrez10772  (myocyte)

919. T1392
   Entrez55796 → P_Entrez55796  (myocyte)

920. T1393
   Entrez84254 → P_Entrez84254  (myocyte)

921. T1394
   Entrez1975 → P_Entrez1975  (myocyte)

922. T1397
   Entrez9024 → P_Entrez9024  (myocyte)

923. T1400
   Entrez56915 → P_Entrez56915  (myocyte)

924. T1402
   Entrez387082 → P_Entrez387082  (myocyte)

925. T1403
   Entrez23676 → P_Entrez23676  (myocyte)

926. T1404
   Entrez2791 → P_Entrez2791  (myocyte)

927. T1405
   Entrez3190 → P_Entrez3190  (myocyte)

928. T1406
   Entrez3190 → P_Entrez3190  (myocyte)

929. T1408
   Entrez4678 → P_Entrez4678  (myocyte)

930. T1412
   P_Entrez6885 → Entrez6885  (myocyte)

931. T1413
   Entrez10848 → P_Entrez10848  (myocyte)

932. T1414
   Entrez7041 → P_Entrez7041  (myocyte)

933. T1417
   P_Entrez5260 → Entrez5260  (myocyte)

934. T1418
   Entrez81608 → P_Entrez81608  (myocyte)

935. T1419
   Entrez10380 → P_Entrez10380  (myocyte)

936. T1420
   Entrez10663 → P_Entrez10663  (myocyte)

937. T1421
   Entrez55320 → P_Entrez55320  (myocyte)

938. T1422
   Entrez1975 → P_Entrez1975  (myocyte)

939. T1423
   Entrez27254 → P_Entrez27254  (myocyte)

940. T1425
   Entrez9406 → P_Entrez9406  (myocyte)

941. T1426
   Entrez3985 → P_Entrez3985  (myocyte)

942. T1428
   Entrez54665 → P_Entrez54665  (myocyte)

943. T1429
   Entrez4793 → P_Entrez4793  (myocyte)

944. T1430
   Entrez5094 → P_Entrez5094  (myocyte)

945. T1433
   Entrez4303 → P_Entrez4303  (myocyte)

946. T1434
   P_Entrez387893 → Entrez387893  (myocyte)

947. T1435
   Entrez5837 → P_Entrez5837  (myocyte)

948. T1436
   Entrez9126 → P_Entrez9126  (myocyte)

949. T1438
   Entrez11315 → P_Entrez11315  (myocyte)

950. T1440
   Entrez5558 → P_Entrez5558  (myocyte)

951. T1442
   Entrez119678 → P_Entrez119678  (myocyte)

952. T1443
   Entrez84254 → P_Entrez84254  (myocyte)

953. T1445
   Entrez9189 → P_Entrez9189  (myocyte)

954. T1446
   Entrez8324 → P_Entrez8324  (myocyte)

955. T1447
   Entrez9760 → P_Entrez9760  (myocyte)

956. T1448
   Entrez23589 → P_Entrez23589  (myocyte)

957. T1449
   Entrez4992 → P_Entrez4992  (myocyte)

958. T1452
   Entrez64858 → P_Entrez64858  (myocyte)

959. T1455
   Entrez6332 → P_Entrez6332  (myocyte)

960. T1457
   Entrez2017 → P_Entrez2017  (myocyte)

961. T1458
   Entrez23538 → P_Entrez23538  (myocyte)

962. T1460
   Entrez6945 → P_Entrez6945  (myocyte)

963. T1461
   Entrez54866 → P_Entrez54866  (myocyte)

964. T1462
   Entrez842 → P_Entrez842  (myocyte)

965. T1463
   Entrez64506 → P_Entrez64506  (myocyte)

966. T1464
   Entrez23451 → P_Entrez23451  (myocyte)

967. T1467
   Entrez3991 → P_Entrez3991  (myocyte)

968. T1469
   Entrez10212 → P_Entrez10212  (myocyte)

969. T1470
   Entrez60313 → P_Entrez60313  (myocyte)

970. T1471
   Entrez51808 → P_Entrez51808  (myocyte)

971. T1475
   Entrez5501 → P_Entrez5501  (myocyte)

972. T1476
   Entrez2736 → P_Entrez2736  (myocyte)

973. T1478
   Entrez109 → P_Entrez109  (myocyte)

974. T1479
   Entrez387082 → P_Entrez387082  (myocyte)

975. T1480
   Entrez4194 → P_Entrez4194  (myocyte)

976. T1481
   Entrez10248 → P_Entrez10248  (myocyte)

977. T1483
   Entrez7515 → P_Entrez7515  (myocyte)

978. T1484
   Entrez51283 → P_Entrez51283  (myocyte)

979. T1485
   Entrez2829 → P_Entrez2829  (myocyte)

980. T1486
   Entrez25970 → P_Entrez25970  (myocyte)

981. T1488
   Entrez2294 → P_Entrez2294  (myocyte)

982. T1489
   Entrez11331 → P_Entrez11331  (myocyte)

983. T1490
   Entrez8544 → P_Entrez8544  (myocyte)

984. T1491
   Entrez10146 → P_Entrez10146  (myocyte)

985. T1492
   Entrez8893 → P_Entrez8893  (myocyte)

986. T1495
   Entrez6732 → P_Entrez6732  (myocyte)

987. T1496
   P_Entrez25 → Entrez25  (myocyte)

988. T1497
   Entrez8048 → P_Entrez8048  (myocyte)

989. T1499
   Entrez140809 → P_Entrez140809  (myocyte)

990. T1500
   Entrez5108 → P_Entrez5108  (myocyte)

991. T1502
   Entrez10848 → P_Entrez10848  (myocyte)

992. T1506
   Entrez57659 → P_Entrez57659  (myocyte)

993. T1507
   Entrez648044 → P_Entrez648044  (myocyte)

994. T1508
   Entrez745 → P_Entrez745  (myocyte)

995. T1509
   Entrez4188 → P_Entrez4188  (myocyte)

996. T1510
   Entrez100506164 → P_Entrez100506164  (myocyte)

997. T1514
   Entrez56848 → P_Entrez56848  (myocyte)

998. T1515
   Entrez8725 → P_Entrez8725  (myocyte)

999. T1516
   Entrez5500 → P_Entrez5500  (myocyte)

1000. T1517
   Entrez399694 → P_Entrez399694  (myocyte)

1001. T1518
   Entrez79324 → P_Entrez79324  (myocyte)

1002. T1519
   Entrez55796 → P_Entrez55796  (myocyte)

1003. T1520
   Entrez8048 → P_Entrez8048  (myocyte)

1004. T1521
   Entrez5887 → P_Entrez5887  (myocyte)

1005. T1522
   Entrez11178 → P_Entrez11178  (myocyte)

1006. T1523
   Entrez5528 → P_Entrez5528  (myocyte)

1007. T1525
   Entrez8322 → P_Entrez8322  (myocyte)

1008. T1526
   Entrez128366 → P_Entrez128366  (myocyte)

1009. T1527
   P_Entrez100528016 → Entrez100528016  (myocyte)

1010. T1528
   Entrez254783 → P_Entrez254783  (myocyte)

1011. T1529
   Entrez483 → P_Entrez483  (myocyte)

1012. T1531
   Entrez127933 → P_Entrez127933  (myocyte)

1013. T1532
   Entrez5519 → P_Entrez5519  (myocyte)

1014. T1533
   Entrez54700 → P_Entrez54700  (myocyte)

1015. T1535
   Entrez27254 → P_Entrez27254  (myocyte)

1016. T1537
   Entrez8322 → P_Entrez8322  (myocyte)

1017. T1538
   Entrez2023 → P_Entrez2023  (myocyte)

1018. T1539
   Entrez26686 → P_Entrez26686  (myocyte)

1019. T1544
   Entrez123745 → P_Entrez123745  (myocyte)

1020. T1546
   Entrez2787 → P_Entrez2787  (myocyte)

1021. T1548
   Entrez31 → P_Entrez31  (myocyte)

1022. T1549
   Entrez842 → P_Entrez842  (myocyte)

1023. T1550
   P_Entrez8968 → Entrez8968  (myocyte)

1024. T1551
   Entrez7416 → P_Entrez7416  (myocyte)

1025. T1554
   Entrez30818 → P_Entrez30818  (myocyte)

1026. T1556
   Entrez490 → P_Entrez490  (myocyte)

1027. T1558
   Entrez4208 → P_Entrez4208  (myocyte)

1028. T1560
   Entrez7638 → P_Entrez7638  (myocyte)

1029. T1561
   Entrez3665 → P_Entrez3665  (myocyte)

1030. T1562
   Entrez128372 → P_Entrez128372  (myocyte)

1031. T1564
   Entrez5871 → P_Entrez5871  (myocyte)

1032. T1569
   Entrez6331 → P_Entrez6331  (myocyte)

1033. T1570
   Entrez55796 → P_Entrez55796  (myocyte)

1034. T1571
   Entrez8863 → P_Entrez8863  (myocyte)

1035. T1572
   Entrez3189 → P_Entrez3189  (myocyte)

1036. T1573
   Entrez3059 → P_Entrez3059  (myocyte)

1037. T1574
   P_Entrez163688 → Entrez163688  (myocyte)

1038. T1575
   Entrez2735 → P_Entrez2735  (myocyte)

1039. T1576
   Entrez8324 → P_Entrez8324  (myocyte)

1040. T1577
   Entrez6597 → P_Entrez6597  (myocyte)

1041. T1578
   Entrez6324 → P_Entrez6324  (myocyte)

1042. T1580
   Entrez1974 → P_Entrez1974  (myocyte)

1043. T1585
   Entrez673 → P_Entrez673  (myocyte)

1044. T1586
   P_Entrez814 → Entrez814  (myocyte)

1045. T1587
   Entrez22926 → P_Entrez22926  (myocyte)

1046. T1589
   Entrez4303 → P_Entrez4303  (myocyte)

1047. T1590
   Entrez27254 → P_Entrez27254  (myocyte)

1048. T1591
   Entrez9322 → P_Entrez9322  (myocyte)

1049. T1593
   Entrez5571 → P_Entrez5571  (myocyte)

1050. T1594
   Entrez7072 → P_Entrez7072  (myocyte)

1051. T1595
   Entrez125958 → P_Entrez125958  (myocyte)

1052. T1596
   Entrez56957 → P_Entrez56957  (myocyte)

1053. T1597
   Entrez3726 → P_Entrez3726  (myocyte)

1054. T1598
   Entrez2017 → P_Entrez2017  (myocyte)

1055. T1599
   Entrez8853 → P_Entrez8853  (myocyte)

1056. T1606
   Entrez5687 → P_Entrez5687  (myocyte)

1057. T1607
   Entrez10152 → P_Entrez10152  (myocyte)

1058. T1608
   Entrez6324 → P_Entrez6324  (myocyte)

1059. T1609
   P_Entrez5590 → Entrez5590  (myocyte)

1060. T1611
   Entrez138802 → P_Entrez138802  (myocyte)

1061. T1612
   Entrez23533 → P_Entrez23533  (myocyte)

1062. T1613
   Entrez58158 → P_Entrez58158  (myocyte)

1063. T1614
   Entrez10803 → P_Entrez10803  (myocyte)

1064. T1616
   Entrez7514 → P_Entrez7514  (myocyte)

1065. T1619
   Entrez4303 → P_Entrez4303  (myocyte)

1066. T1620
   Entrez6426 → P_Entrez6426  (myocyte)

1067. T1621
   Entrez51808 → P_Entrez51808  (myocyte)

1068. T1622
   Entrez3059 → P_Entrez3059  (myocyte)

1069. T1623
   Entrez6775 → P_Entrez6775  (myocyte)

1070. T1626
   Entrez5515 → P_Entrez5515  (myocyte)

1071. T1627
   Entrez390077 → P_Entrez390077  (myocyte)

1072. T1628
   Entrez1398 → P_Entrez1398  (myocyte)

1073. T1631
   Entrez7533 → P_Entrez7533  (myocyte)

1074. T1632
   Entrez10262 → P_Entrez10262  (myocyte)

1075. T1634
   Entrez378708 → P_Entrez378708  (myocyte)

1076. T1636
   Entrez4188 → P_Entrez4188  (myocyte)

1077. T1639
   Entrez11244 → P_Entrez11244  (myocyte)

1078. T1640
   Entrez11004 → P_Entrez11004  (myocyte)

1079. T1641
   Entrez8321 → P_Entrez8321  (myocyte)

1080. T1644
   P_Entrez8357 → Entrez8357  (myocyte)

1081. T1645
   Entrez143471 → P_Entrez143471  (myocyte)

1082. T1646
   Entrez10848 → P_Entrez10848  (myocyte)

1083. T1647
   Entrez7791 → P_Entrez7791  (myocyte)

1084. T1648
   Entrez3753 → P_Entrez3753  (myocyte)

1085. T1649
   Entrez824 → P_Entrez824  (myocyte)

1086. T1651
   Entrez56980 → P_Entrez56980  (myocyte)

1087. T1652
   Entrez4303 → P_Entrez4303  (myocyte)

1088. T1653
   Entrez26716 → P_Entrez26716  (myocyte)

1089. T1655
   Entrez10856 → P_Entrez10856  (myocyte)

1090. T1656
   Entrez10856 → P_Entrez10856  (myocyte)

1091. T1657
   Entrez10691 → P_Entrez10691  (myocyte)

1092. T1659
   Entrez10663 → P_Entrez10663  (myocyte)

1093. T1661
   Entrez3276 → P_Entrez3276  (myocyte)

1094. T1662
   Entrez79501 → P_Entrez79501  (myocyte)

1095. T1663
   Entrez7041 → P_Entrez7041  (myocyte)

1096. T1664
   Entrez4205 → P_Entrez4205  (myocyte)

1097. T1666
   Entrez1524 → P_Entrez1524  (myocyte)

1098. T1667
   Entrez5869 → P_Entrez5869  (myocyte)

1099. T1668
   Entrez27254 → P_Entrez27254  (myocyte)

1100. T1669
   Entrez7013 → P_Entrez7013  (myocyte)

1101. T1670
   Entrez1237 → P_Entrez1237  (myocyte)

1102. T1673
   Entrez3190 → P_Entrez3190  (myocyte)

1103. T1675
   Entrez10152 → P_Entrez10152  (myocyte)

1104. T1677
   Entrez11315 → P_Entrez11315  (myocyte)

1105. T1680
   Entrez126541 → P_Entrez126541  (myocyte)

1106. T1681
   Entrez144125 → P_Entrez144125  (myocyte)

1107. T1682
   Entrez8048 → P_Entrez8048  (myocyte)

1108. T1683
   Entrez391114 → P_Entrez391114  (myocyte)

1109. T1685
   Entrez10848 → P_Entrez10848  (myocyte)

1110. T1686
   Entrez1398 → P_Entrez1398  (myocyte)

1111. T1687
   Entrez390078 → P_Entrez390078  (myocyte)

1112. T1688
   Entrez4793 → P_Entrez4793  (myocyte)

1113. T1689
   Entrez7343 → P_Entrez7343  (myocyte)

1114. T1690
   Entrez6331 → P_Entrez6331  (myocyte)

1115. T1692
   Entrez4160 → P_Entrez4160  (myocyte)

1116. T1695
   P_Entrez5260 → Entrez5260  (myocyte)

1117. T1696
   Entrez1399 → P_Entrez1399  (myocyte)

1118. T1698
   Entrez7791 → P_Entrez7791  (myocyte)

1119. T1699
   Entrez392138 → P_Entrez392138  (myocyte)

1120. T1700
   Entrez2960 → P_Entrez2960  (myocyte)

1121. T1701
   Entrez1080 → P_Entrez1080  (myocyte)

1122. T1702
   Entrez8878 → P_Entrez8878  (myocyte)

1123. T1703
   P_Entrez810 → Entrez810  (myocyte)

1124. T1704
   Entrez23641 → P_Entrez23641  (myocyte)

1125. T1705
   Entrez26696 → P_Entrez26696  (myocyte)

1126. T1706
   Entrez9667 → P_Entrez9667  (myocyte)

1127. T1707
   Entrez10425 → P_Entrez10425  (myocyte)

1128. T1708
   Entrez8326 → P_Entrez8326  (myocyte)

1129. T1711
   P_Entrez814 → Entrez814  (myocyte)

1130. T1713
   Entrez2869 → P_Entrez2869  (myocyte)

1131. T1714
   P_Entrez7186 → Entrez7186  (myocyte)

1132. T1716
   Entrez5906 → P_Entrez5906  (myocyte)

1133. T1717
   Entrez1616 → P_Entrez1616  (myocyte)

1134. T1719
   Entrez4089 → P_Entrez4089  (myocyte)

1135. T1723
   Entrez8805 → P_Entrez8805  (myocyte)

1136. T1725
   Entrez8048 → P_Entrez8048  (myocyte)

1137. T1726
   Entrez390191 → P_Entrez390191  (myocyte)

1138. T1727
   Entrez602 → P_Entrez602  (myocyte)

1139. T1728
   Entrez7791 → P_Entrez7791  (myocyte)

1140. T1729
   Entrez6117 → P_Entrez6117  (myocyte)

1141. T1730
   Entrez392376 → P_Entrez392376  (myocyte)

1142. T1731
   Entrez2308 → P_Entrez2308  (myocyte)

1143. T1732
   Entrez94235 → P_Entrez94235  (myocyte)

1144. T1733
   Entrez119749 → P_Entrez119749  (myocyte)

1145. T1735
   Entrez7247 → P_Entrez7247  (myocyte)

1146. T1736
   Entrez7320 → P_Entrez7320  (myocyte)

1147. T1738
   Entrez492 → P_Entrez492  (myocyte)

1148. T1740
   Entrez4222 → P_Entrez4222  (myocyte)

1149. T1741
   Entrez100132074 → P_Entrez100132074  (myocyte)

1150. T1744
   Entrez26528 → P_Entrez26528  (myocyte)

1151. T1747
   Entrez7791 → P_Entrez7791  (myocyte)

1152. T1750
   P_Entrez8357 → Entrez8357  (myocyte)

1153. T1752
   Entrez22916 → P_Entrez22916  (myocyte)

1154. T1756
   Entrez8458 → P_Entrez8458  (myocyte)

1155. T1757
   Entrez140809 → P_Entrez140809  (myocyte)

1156. T1758
   P_Entrez801 → Entrez801  (myocyte)

1157. T1759
   Entrez1158 → P_Entrez1158  (myocyte)

1158. T1760
   Entrez1975 → P_Entrez1975  (myocyte)

1159. T1761
   Entrez5362 → P_Entrez5362  (myocyte)

1160. T1762
   Entrez31 → P_Entrez31  (myocyte)

1161. T1763
   Entrez2735 → P_Entrez2735  (myocyte)

1162. T1764
   Entrez2107 → P_Entrez2107  (myocyte)

1163. T1765
   Entrez56957 → P_Entrez56957  (myocyte)

1164. T1768
   Entrez6612 → P_Entrez6612  (myocyte)

1165. T1770
   Entrez22800 → P_Entrez22800  (myocyte)

1166. T1771
   Entrez5296 → P_Entrez5296  (myocyte)

1167. T1773
   Entrez26528 → P_Entrez26528  (myocyte)

1168. T1775
   Entrez140809 → P_Entrez140809  (myocyte)

1169. T1776
   Entrez3579 → P_Entrez3579  (myocyte)

1170. T1777
   Entrez2317 → P_Entrez2317  (myocyte)

1171. T1778
   Entrez2737 → P_Entrez2737  (myocyte)

1172. T1779
   P_Entrez8356 → Entrez8356  (myocyte)

1173. T1780
   Entrez2149 → P_Entrez2149  (myocyte)

1174. T1783
   Entrez3845 → P_Entrez3845  (myocyte)

1175. T1784
   P_Entrez8362 → Entrez8362  (myocyte)

1176. T1786
   Entrez1975 → P_Entrez1975  (myocyte)

1177. T1787
   Entrez9203 → P_Entrez9203  (myocyte)

1178. T1788
   Entrez1234 → P_Entrez1234  (myocyte)

1179. T1789
   P_Entrez554313 → Entrez554313  (myocyte)

1180. T1791
   Entrez7003 → P_Entrez7003  (myocyte)

1181. T1794
   Entrez3297 → P_Entrez3297  (myocyte)

1182. T1795
   Entrez7798 → P_Entrez7798  (myocyte)

1183. T1796
   Entrez11267 → P_Entrez11267  (myocyte)

1184. T1797
   Entrez5501 → P_Entrez5501  (myocyte)

1185. T1798
   Entrez2308 → P_Entrez2308  (myocyte)

1186. T1800
   Entrez55796 → P_Entrez55796  (myocyte)

1187. T1802
   Entrez51412 → P_Entrez51412  (myocyte)

1188. T1807
   Entrez5511 → P_Entrez5511  (myocyte)

1189. T1808
   Entrez55796 → P_Entrez55796  (myocyte)

1190. T1809
   Entrez7409 → P_Entrez7409  (myocyte)

1191. T1810
   Entrez109 → P_Entrez109  (myocyte)

1192. T1811
   Entrez23451 → P_Entrez23451  (myocyte)

1193. T1812
   Entrez10248 → P_Entrez10248  (myocyte)

1194. T1814
   Entrez602 → P_Entrez602  (myocyte)

1195. T1816
   P_Entrez5257 → Entrez5257  (myocyte)

1196. T1817
   Entrez3190 → P_Entrez3190  (myocyte)

1197. T1818
   Entrez91661 → P_Entrez91661  (myocyte)

1198. T1819
   Entrez79760 → P_Entrez79760  (myocyte)

1199. T1822
   Entrez3059 → P_Entrez3059  (myocyte)

1200. T1823
   Entrez7791 → P_Entrez7791  (myocyte)

1201. T1824
   Entrez55802 → P_Entrez55802  (myocyte)

1202. T1825
   Entrez4194 → P_Entrez4194  (myocyte)

1203. T1826
   Entrez83605 → P_Entrez83605  (myocyte)

1204. T1828
   Entrez54819 → P_Entrez54819  (myocyte)

1205. T1829
   Entrez4089 → P_Entrez4089  (myocyte)

1206. T1830
   Entrez4666 → P_Entrez4666  (myocyte)

1207. T1831
   Entrez10803 → P_Entrez10803  (myocyte)

1208. T1832
   P_Entrez808 → Entrez808  (myocyte)

1209. T1834
   Entrez54700 → P_Entrez54700  (myocyte)

1210. T1835
   Entrez8386 → P_Entrez8386  (myocyte)

1211. T1836
   Entrez1026 → P_Entrez1026  (myocyte)

1212. T1838
   Entrez56848 → P_Entrez56848  (myocyte)

1213. T1840
   Entrez135941 → P_Entrez135941  (myocyte)

1214. T1841
   Entrez3190 → P_Entrez3190  (myocyte)

1215. T1842
   Entrez7428 → P_Entrez7428  (myocyte)

1216. T1846
   Entrez252884 → P_Entrez252884  (myocyte)

1217. T1847
   Entrez2309 → P_Entrez2309  (myocyte)

1218. T1849
   Entrez7791 → P_Entrez7791  (myocyte)

1219. T1850
   Entrez4303 → P_Entrez4303  (myocyte)

1220. T1852
   Entrez8683 → P_Entrez8683  (myocyte)

1221. T1853
   Entrez3059 → P_Entrez3059  (myocyte)

1222. T1854
   Entrez9459 → P_Entrez9459  (myocyte)

1223. T1855
   Entrez5518 → P_Entrez5518  (myocyte)

1224. T1856
   Entrez10155 → P_Entrez10155  (myocyte)

1225. T1858
   Entrez6722 → P_Entrez6722  (myocyte)

1226. T1859
   Entrez11211 → P_Entrez11211  (myocyte)

1227. T1861
   Entrez219432 → P_Entrez219432  (myocyte)

1228. T1863
   Entrez55521 → P_Entrez55521  (myocyte)

1229. T1864
   Entrez9322 → P_Entrez9322  (myocyte)

1230. T1867
   Entrez602 → P_Entrez602  (myocyte)

1231. T1869
   Entrez483 → P_Entrez483  (myocyte)

1232. T1872
   Entrez1232 → P_Entrez1232  (myocyte)

1233. T1873
   Entrez8325 → P_Entrez8325  (myocyte)

1234. T1874
   Entrez2787 → P_Entrez2787  (myocyte)

1235. T1875
   Entrez8325 → P_Entrez8325  (myocyte)

1236. T1876
   Entrez5336 → P_Entrez5336  (myocyte)

1237. T1879
   Entrez109 → P_Entrez109  (myocyte)

1238. T1882
   Entrez393046 → P_Entrez393046  (myocyte)

1239. T1885
   Entrez490 → P_Entrez490  (myocyte)

1240. T1886
   Entrez2736 → P_Entrez2736  (myocyte)

1241. T1887
   Entrez3761 → P_Entrez3761  (myocyte)

1242. T1889
   Entrez7538 → P_Entrez7538  (myocyte)

1243. T1890
   Entrez3297 → P_Entrez3297  (myocyte)

1244. T1892
   Entrez346528 → P_Entrez346528  (myocyte)

1245. T1893
   Entrez8387 → P_Entrez8387  (myocyte)

1246. T1895
   Entrez4869 → P_Entrez4869  (myocyte)

1247. T1896
   Entrez8048 → P_Entrez8048  (myocyte)

1248. T1897
   Entrez31 → P_Entrez31  (myocyte)

1249. T1898
   Entrez127066 → P_Entrez127066  (myocyte)

1250. T1899
   Entrez2697 → P_Entrez2697  (myocyte)

1251. T1900
   Entrez4188 → P_Entrez4188  (myocyte)

1252. T1901
   Entrez135948 → P_Entrez135948  (myocyte)

1253. T1903
   Entrez1809 → P_Entrez1809  (myocyte)

1254. T1904
   Entrez8986 → P_Entrez8986  (myocyte)

1255. T1905
   P_Entrez5255 → Entrez5255  (myocyte)

1256. T1907
   Entrez7514 → P_Entrez7514  (myocyte)

1257. T1909
   Entrez347169 → P_Entrez347169  (myocyte)

1258. T1910
   P_Entrez6788 → Entrez6788  (myocyte)

1259. T1911
   Entrez10973 → P_Entrez10973  (myocyte)

1260. T1912
   Entrez3059 → P_Entrez3059  (myocyte)

1261. T1913
   Entrez55616 → P_Entrez55616  (myocyte)

1262. T1915
   Entrez6196 → P_Entrez6196  (myocyte)

1263. T1916
   Entrez55269 → P_Entrez55269  (myocyte)

1264. T1917
   Entrez7458 → P_Entrez7458  (myocyte)

1265. T1918
   Entrez27254 → P_Entrez27254  (myocyte)

1266. T1920
   Entrez2872 → P_Entrez2872  (myocyte)

1267. T1923
   Entrez5567 → P_Entrez5567  (myocyte)

1268. T1924
   Entrez25898 → P_Entrez25898  (myocyte)

1269. T1925
   Entrez442191 → P_Entrez442191  (myocyte)

1270. T1926
   Entrez256892 → P_Entrez256892  (myocyte)

1271. T1927
   Entrez9569 → P_Entrez9569  (myocyte)

1272. T1928
   Entrez7428 → P_Entrez7428  (myocyte)

1273. T1930
   Entrez27094 → P_Entrez27094  (myocyte)

1274. T1932
   Entrez5663 → P_Entrez5663  (myocyte)

1275. T1933
   P_Entrez816 → Entrez816  (myocyte)

1276. T1934
   Entrez100132074 → P_Entrez100132074  (myocyte)

1277. T1935
   Entrez81469 → P_Entrez81469  (myocyte)

1278. T1936
   Entrez8322 → P_Entrez8322  (myocyte)

1279. T1941
   Entrez10084 → P_Entrez10084  (myocyte)

1280. T1942
   Entrez10848 → P_Entrez10848  (myocyte)

1281. T1945
   Entrez143471 → P_Entrez143471  (myocyte)

1282. T1946
   Entrez7297 → P_Entrez7297  (myocyte)

1283. T1947
   Entrez56957 → P_Entrez56957  (myocyte)

1284. T1948
   Entrez5305 → P_Entrez5305  (myocyte)

1285. T1949
   Entrez1398 → P_Entrez1398  (myocyte)

1286. T1950
   Entrez2823 → P_Entrez2823  (myocyte)

1287. T1951
   Entrez8323 → P_Entrez8323  (myocyte)

1288. T1953
   Entrez55796 → P_Entrez55796  (myocyte)

1289. T1954
   Entrez2017 → P_Entrez2017  (myocyte)

1290. T1955
   Entrez94104 → P_Entrez94104  (myocyte)

1291. T1956
   Entrez3000 → P_Entrez3000  (myocyte)

1292. T1958
   Entrez6194 → P_Entrez6194  (myocyte)

1293. T1961
   Entrez283365 → P_Entrez283365  (myocyte)

1294. T1962
   Entrez81448 → P_Entrez81448  (myocyte)

1295. T1963
   Entrez1616 → P_Entrez1616  (myocyte)

1296. T1964
   P_Entrez6607 → Entrez6607  (myocyte)

1297. T1966
   Entrez10636 → P_Entrez10636  (myocyte)

1298. T1967
   Entrez84254 → P_Entrez84254  (myocyte)

1299. T1968
   Entrez1455 → P_Entrez1455  (myocyte)

1300. T1969
   Entrez155 → P_Entrez155  (myocyte)

1301. T1970
   P_Entrez801 → Entrez801  (myocyte)

1302. T1972
   Entrez4092 → P_Entrez4092  (myocyte)

1303. T1973
   Entrez7297 → P_Entrez7297  (myocyte)

1304. T1974
   Entrez7760 → P_Entrez7760  (myocyte)

1305. T1976
   Entrez341276 → P_Entrez341276  (myocyte)

1306. T1977
   Entrez54984 → P_Entrez54984  (myocyte)

1307. T1978
   Entrez54926 → P_Entrez54926  (myocyte)

1308. T1980
   P_Entrez5255 → Entrez5255  (myocyte)

1309. T1981
   Entrez2209 → P_Entrez2209  (myocyte)

1310. T1982
   P_Entrez8968 → Entrez8968  (myocyte)

1311. T1984
   Entrez51295 → P_Entrez51295  (myocyte)

1312. T1985
   Entrez10848 → P_Entrez10848  (myocyte)

1313. T1988
   Entrez155 → P_Entrez155  (myocyte)

1314. T1990
   Entrez387748 → P_Entrez387748  (myocyte)

1315. T1991
   Entrez390157 → P_Entrez390157  (myocyte)

1316. T1995
   Entrez9470 → P_Entrez9470  (myocyte)

1317. T1996
   Entrez602 → P_Entrez602  (myocyte)

1318. T1997
   Entrez5296 → P_Entrez5296  (myocyte)

1319. T1998
   Entrez9891 → P_Entrez9891  (myocyte)

1320. T1999
   Entrez3269 → P_Entrez3269  (myocyte)

1321. T2000
   Entrez1407 → P_Entrez1407  (myocyte)

1322. T2001
   Entrez4093 → P_Entrez4093  (myocyte)

1323. T2004
   Entrez8805 → P_Entrez8805  (myocyte)

1324. T2005
   Entrez84254 → P_Entrez84254  (myocyte)

1325. T2006
   Entrez3978 → P_Entrez3978  (myocyte)

1326. T2007
   Entrez390648 → P_Entrez390648  (myocyte)

1327. T2008
   Entrez10746 → P_Entrez10746  (myocyte)

1328. T2010
   Entrez343171 → P_Entrez343171  (myocyte)

1329. T2011
   P_Entrez1454 → Entrez1454  (myocyte)

1330. T2015
   Entrez26533 → P_Entrez26533  (myocyte)

1331. T2016
   Entrez2826 → P_Entrez2826  (myocyte)

1332. T2017
   Entrez699 → P_Entrez699  (myocyte)

1333. T2018
   Entrez6829 → P_Entrez6829  (myocyte)

1334. T2019
   Entrez64410 → P_Entrez64410  (myocyte)

1335. T2020
   Entrez9322 → P_Entrez9322  (myocyte)

1336. T2022
   Entrez3190 → P_Entrez3190  (myocyte)

1337. T2023
   P_Entrez5576 → Entrez5576  (myocyte)

1338. T2027
   Entrez6775 → P_Entrez6775  (myocyte)

1339. T2029
   Entrez7297 → P_Entrez7297  (myocyte)

1340. T2031
   Entrez10681 → P_Entrez10681  (myocyte)

1341. T2033
   Entrez286362 → P_Entrez286362  (myocyte)

1342. T2035
   Entrez7332 → P_Entrez7332  (myocyte)

1343. T2036
   P_Entrez805 → Entrez805  (myocyte)

1344. T2039
   Entrez2736 → P_Entrez2736  (myocyte)

1345. T2041
   Entrez7225 → P_Entrez7225  (myocyte)

1346. T2042
   Entrez57862 → P_Entrez57862  (myocyte)

1347. T2043
   Entrez9322 → P_Entrez9322  (myocyte)

1348. T2044
   Entrez7531 → P_Entrez7531  (myocyte)